TRUNC_100 (petemeng/metagenomics-best-practices): L-tyrosine biosynthesis I
Organism: an organism or community that the file does not name
14 reactions and 5 genes.

- Chorismate → Prephenate in the cytosol. Chorismate pyruvatemutase (EC 5.4.99.5), encoded by TRUNC_100__k141_55353_5. KEGG R01715; MetaNetX MNXR96708.
- NAD + Prephenate → CO2 + NADH + p-hydroxyphenylpyruvate in the cytosol. Prephenate:NAD+ oxidoreductase(decarboxylating) (EC 1.3.1.12), encoded by TRUNC_100__k141_30190_4. KEGG R01728; MetaNetX MNXR103121.
- 2-Oxoglutarate + L-Tyrosine ⇌ L-Glutamate + p-hydroxyphenylpyruvate in the cytosol. L-Tyrosine:2-oxoglutarate aminotransferase (EC 2.6.1.1, 2.6.1.57, 2.6.1.27), encoded by TRUNC_100__k141_29874_33 or TRUNC_100__k141_49171_5 or TRUNC_100__k141_55353_4. KEGG R00734; MetaNetX MNXR105000.
- 2-Oxoglutarate + L-Aspartate ⇌ Oxaloacetate + L-Glutamate in the cytosol. L-Aspartate:2-oxoglutarate aminotransferase (EC 2.6.1.1, 2.6.1.57, 2.6.1.27), encoded by TRUNC_100__k141_29874_33 or TRUNC_100__k141_49171_5 or TRUNC_100__k141_55353_4. KEGG R00355; MetaNetX MNXR96079.
- 2-Oxoglutarate + L-Tryptophan ⇌ L-Glutamate + Indolepyruvate in the cytosol. L-Tryptophan:2-oxoglutarate aminotransferase (EC 2.6.1.1, 2.6.1.57, 2.6.1.27), encoded by TRUNC_100__k141_29874_33 or TRUNC_100__k141_49171_5 or TRUNC_100__k141_55353_4. KEGG R00684; MetaNetX MNXR104947.
- 2-Oxoglutarate + L-Phenylalanine ⇌ L-Glutamate + Phenylpyruvate in the cytosol. L-Phenylalanine:2-oxoglutarate aminotransferase (EC 2.6.1.1, 2.6.1.57, 2.6.1.27), encoded by TRUNC_100__k141_29874_33 or TRUNC_100__k141_49171_5 or TRUNC_100__k141_55353_4. MetaNetX MNXR102631.
- 2-Oxoglutarate + L-Cysteine ⇌ L-Glutamate + Mercaptopyruvate in the cytosol. L-Cysteine:2-oxoglutarate aminotransferase (EC 2.6.1.1, 2.6.1.57, 2.6.1.27), encoded by TRUNC_100__k141_29874_33 or TRUNC_100__k141_49171_5 or TRUNC_100__k141_55353_4. KEGG R00895, R00896; MetaNetX MNXR96990.
- 2-Oxoglutarate + L-Cysteate ⇌ L-Glutamate + 3-Sulfopyruvate in the cytosol. L-Cysteate:2-oxoglutarate aminotransferase (EC 2.6.1.1, 2.6.1.57, 2.6.1.27), encoded by TRUNC_100__k141_29874_33 or TRUNC_100__k141_49171_5 or TRUNC_100__k141_55353_4. KEGG R02433; MetaNetX MNXR95161.
- 2-Oxoglutarate + 3-Sulfinoalanine ⇌ L-Glutamate + 3-Sulfinopyruvate in the cytosol. 3-Sulfino-L-alanine:2-oxoglutarate aminotransferase (EC 2.6.1.1, 2.6.1.57, 2.6.1.27), encoded by TRUNC_100__k141_29874_33 or TRUNC_100__k141_49171_5 or TRUNC_100__k141_55353_4. KEGG R02619; MetaNetX MNXR107620.
- 2-Oxoglutarate + 5-Hydroxy-L-tryptophan ⇌ L-Glutamate + 5-Hydroxyindolepyruvate in the cytosol. 5-Hydroxy-L-tryptophan:2-oxoglutarate aminotransferase (EC 2.6.1.1, 2.6.1.57, 2.6.1.27), encoded by TRUNC_100__k141_29874_33 or TRUNC_100__k141_49171_5 or TRUNC_100__k141_55353_4. MetaNetX MNXR107675.
- L-Glutamate + 4-methylthio 2-oxobutyrate ⇌ L-Methionine + 2-Oxoglutarate in the cytosol. 2-keto-4-methylthiobutyrate transamination (EC 2.6.1.1, 2.6.1.57, 2.6.1.27), encoded by TRUNC_100__k141_29874_33 or TRUNC_100__k141_49171_5 or TRUNC_100__k141_55353_4. KEGG R07396; MetaNetX MNXR95923.
- 2-Oxoglutarate + (2S,4R)-2-amino-4-hydroxypentanedioate ⇌ L-Glutamate + (2R)-2-hydroxy-4-oxopentanedioate in the cytosol. L-erythro-4-Hydroxyglutamate:2-oxoglutarate aminotransferase (EC 2.6.1.1, 2.6.1.57, 2.6.1.27), encoded by TRUNC_100__k141_29874_33 or TRUNC_100__k141_49171_5 or TRUNC_100__k141_55353_4.
- L-Tyrosine + 4-methylthio 2-oxobutyrate ⇌ L-Methionine + p-hydroxyphenylpyruvate in the cytosol. methionine aminotransferase (EC 2.6.1.1, 2.6.1.57, 2.6.1.5, 2.6.1.27), encoded by TRUNC_100__k141_49171_5 or TRUNC_100__k141_55353_4.
- Oxaloacetate + Pretyrosine ⇌ L-Aspartate + Prephenate in the cytosol. L-arogenate:2-oxoglutarate aminotransferase (EC 2.6.1.1, 2.6.1.57, 2.6.1.27), encoded by TRUNC_100__k141_29874_33 or TRUNC_100__k141_49171_5 or TRUNC_100__k141_55353_4. KEGG R01731; MetaNetX MNXR107146.

Genes: TRUNC_100__k141_29874_33, TRUNC_100__k141_49171_5, TRUNC_100__k141_55353_4, TRUNC_100__k141_55353_5, TRUNC_100__k141_30190_4